LR_RA_Cellulose (itsamit/BovineGut): Nitrogen metabolism
Organism: an organism or community that the file does not name
4 reactions and 3 genes.
The model file names no subsystems; reactions are grouped by the subsystem or pathway that their identifiers have in BiGG, VMH, KEGG or MetaCyc, so a group may be only a fragment of its pathway.

1. ammonia NAD plus oxidoreductase, EC 1.7.1.10, 1.7.99.1
   H2O + NAD + NH3 <-> Hydroxylamine + NADH + 2 H+  (c0ra)
   Genes: fig|6666666.1104744.peg.545

2. reduced ferredoxin:dinitrogen oxidoreductase (ATP-hydrolysing), EC 1.18.6.1
   N2 + 16 H2O + 16 ATP + 8 Reducedferredoxin <-> 16 ADP + 16 Phosphate + 2 NH3 + 6 H+ + 8 Oxidizedferredoxin  (c0ra)
   Genes: fig|6666666.1104744.peg.2625

3. nitrite NADP plus oxidoreductase, EC 1.7.1.2, 1.7.1.3
   Nitrite + H2O + NADP <-> Nitrate + NADPH + H+  (c0lr)
   Genes: fig|6666666.1104740.peg.1861

4. reduced ferredoxin:dinitrogen oxidoreductase (ATP-hydrolysing), EC 1.18.6.1
   16 ATP + N2 + 8 Reducedferredoxin + 16 H2O <-> 16 ADP + 16 Phosphate + 2 NH3 + 6 H+ + 8 Oxidizedferredoxin  (c0lr)

Genes: fig|6666666.1104744.peg.545, fig|6666666.1104744.peg.2625, fig|6666666.1104740.peg.1861